One subsystem of AGORA 1.03 Listeria monocytogenes SLCC 2378, a genome-scale metabolic model of Listeria monocytogenes SLCC 2378: 155 reactions and 111 genes.

1. Demand for ATP, Cytosolic
   ATP + H2O → ADP + H+ + phosphate  (cytosol)

2. DNA replication
   → DNA replication  (cytosol)
   Genes: 879088.6.peg.7 and 879088.6.peg.6 and 879088.6.peg.1476 and 879088.6.peg.1582 and 879088.6.peg.1503 and 879088.6.peg.1596 and 879088.6.peg.1829 and (879088.6.peg.55 or 879088.6.peg.2531) and 879088.6.peg.1976 and 879088.6.peg.180 and 879088.6.peg.1977 and 879088.6.peg.1306 and 879088.6.peg.1295 and 879088.6.peg.1 and 879088.6.peg.2719 and 879088.6.peg.1783 and 879088.6.peg.2 and 879088.6.peg.1849 and 879088.6.peg.1959 and 879088.6.peg.1782 and 879088.6.peg.1307

3. Protein biosynthesis
   → Protein biosynthesis  (cytosol)
   Genes: 879088.6.peg.246 and 879088.6.peg.2625 and 879088.6.peg.2624 and 879088.6.peg.2629 and 879088.6.peg.2639 and 879088.6.peg.56 and 879088.6.peg.257 and 879088.6.peg.2627 and 879088.6.peg.2637 and 879088.6.peg.2638 and 879088.6.peg.2557 and 879088.6.peg.1921 and 879088.6.peg.1581 and 879088.6.peg.2232 and 879088.6.peg.1235 and 879088.6.peg.1564 and 879088.6.peg.2669 and 879088.6.peg.2633 and 879088.6.peg.1684 and 879088.6.peg.1679 and 879088.6.peg.1491 and 879088.6.peg.2616 and 879088.6.peg.1234 and 879088.6.peg.1779 and 879088.6.peg.1619 and 879088.6.peg.234 and 879088.6.peg.2622 and 879088.6.peg.1848 and 879088.6.peg.1541 and 879088.6.peg.2606 and 879088.6.peg.2636 and 879088.6.peg.2882 and 879088.6.peg.2605 and 879088.6.peg.267 and 879088.6.peg.1841 and 879088.6.peg.1808 and 879088.6.peg.1807 and (879088.6.peg.2074 or 879088.6.peg.518) and 879088.6.peg.2769 and 879088.6.peg.2617 and 879088.6.peg.2640 and 879088.6.peg.1480 and 879088.6.peg.54 and 879088.6.peg.2632 and 879088.6.peg.2631 and 879088.6.peg.2038 and 879088.6.peg.2670 and 879088.6.peg.191 and 879088.6.peg.2635 and 879088.6.peg.2630 and 879088.6.peg.2626 and 879088.6.peg.1778 and 879088.6.peg.2623 and 879088.6.peg.1542 and 879088.6.peg.1526 and 879088.6.peg.255 and 879088.6.peg.1574 and 879088.6.peg.1780 and 879088.6.peg.266 and (879088.6.peg.2628 or 879088.6.peg.1907) and 879088.6.peg.1350 and 879088.6.peg.2641 and 879088.6.peg.2634 and 879088.6.peg.1502 and 879088.6.peg.1479 and 879088.6.peg.1618 and 879088.6.peg.64 and 879088.6.peg.268 and 879088.6.peg.2569 and 879088.6.peg.2642 and 879088.6.peg.1812 and 879088.6.peg.2618 and 879088.6.peg.1355 and 879088.6.peg.1822 and 879088.6.peg.2614 and 879088.6.peg.1562

4. RNA transcription
   → RNA transcription  (cytosol)
   Genes: 879088.6.peg.1930 and 879088.6.peg.1475 and 879088.6.peg.2881 and 879088.6.peg.312 and 879088.6.peg.2615 and 879088.6.peg.1817 and 879088.6.peg.311 and 879088.6.peg.278 and 879088.6.peg.1830 and 879088.6.peg.277 and 879088.6.peg.1342

Boundary reactions, cytosol, leaves the system: 5-Methylthio-D-ribose; Hydroquinone; Biotin; cardiolipin (tetraoctadecanoyl, n-C18:0); cardiolipin (14-methyl-hexadecanoyl, anteiso-C17); cardiolipin (15-methyl-hexadecanoyl, iso-C17); 5-Deoxyadenosine.

Boundary reactions, cytosol, both ways: 4,5-dihydroxy-2,3-pentanedione; Produced biomass; Peptidoglycan polymer (n-1 subunits).

Boundary reactions, extracellular space, both ways: 1,2-Diacyl-sn-glycerol (dioctadecanoyl, n-C18:0); (S)-propane-1,2-diol; 4-Aminobutanoate; chenodeoxycholate; acetate; acetaldehyde; N-acetyl-D-glucosamine; (R)-Acetoin; Adenosylcobalamin; D-alanine; L-alanine; L-alanyl-L-aspartate; L-alanyl-L-glutamine; L-alanyl-L-glutamate; L-alanylglycine; L-alanyl-L-histidine; L-alanyl-L-leucine; L-alanyl-L-threonine; Allantoin; L-arabinose; Arbutin; L-argininium(1+); Arsenobetaine; L-asparagine; arsenite; arsenate; L-aspartate(1-); Biotin; butyrate; calcium(2+); Cob(I)alamin; Cob(II)alamin; Cadmium; cellobiose; L-cysteinylglycine; Choline; Cholate; Choline sulfate; Chloride; carbon dioxide; Co2+; L-Carnitine; cytosine; crotonobetaine; Cu2+; L-cysteine; laurate; Dextrin; glycochenodeoxycholate; etha; ethanol; Fe2+; Fe3+; Formate; D-Fructose; galactitol; D-Glucosamine; gamma-butyrobetaine; glycolaldehyde; glycocholate; D-glucose; L-glutamine; L-glutamate(1-); Glycine; Glycyl-L-asparagine; Glycyl-L-aspartate; glycine betaine; Glycerol; Gly-Cys; Glycyl-L-glutamine; Glycyl-L-glutamate; Glycylleucine; Glycyl-L-methionine; Glycylphenylalanine; Glycylproline; Glycyl-L-tyrosine; proton; Water; Hexadecanoate (n-C16:0); Hg2+; L-histidine; Hypoxanthine; L-isoleucine; indole-3-acetate; Isobutyrate, 2-Methylpropanoate; Isocaproate; Isovalerate, 3-Methylbutanoate; potassium; (S)-lactate; Lactose; L-leucine; L-lysinium(1+); Maltose; Maltohexaose; maltotriose; D-Mannose; D-Methionine; L-methionine; L-methionyl-L-alanine; L-methionine-R-sulfoxide; L-Methionine Sulfoxide; magnesium; Mn2+; D-Mannitol; Sodium; Nicotinate; Ammonium; Nitrite; O2; octadecanoate (n-C18:0); Lead; L-phenylalanine; Protoheme; hydrogenphosphate; Diphosphate; L-proline; Putrescine; Ubiquinone-8; Riboflavin; L-Rhamnose; Salicin; D-glucitol; D-serine; L-serine; sulfate; Spermidine; Succinate; Sucrose; Taurine; taurocholate; taurochenodeoxycholate; Thiamin; L-threonine; Trehalose; tetradecanoate (n-C14:0); L-tyrosine; uracil; Urea; L-valine; Xanthine; Zinc.

Subsystem: Exchange/demand reaction